GCA_010669225.1 (dienerlab/2026_strain_course): pyrimidine deoxyribonucleotides de novo biosynthesis III
Organism: an organism or community that the file does not name
31 reactions and 6 genes.

1. ATP phosphohydrolase (protein-secreting) (rxn00062_c0), EC 7.1.2.2
   H2O + ATP => Phosphate + H+ + ADP  (cytosol)
   Genes: CP048627_1_172

2. NAD+ phosphohydrolase (rxn00076_c0), EC 3.6.1.23, 3.6.1.9
   H2O + NAD => 2 H+ + AMP + Nicotinamide ribonucleotide  (cytosol)
   Genes: CP048627_1_534

3. ATP:2'-deoxy-5-hydroxymethylcytidine-5'-diphosphate phosphotransferase (rxn00107_c0), EC 2.7.4.6
   ATP + 2'-Deoxy-5-hydroxymethylcytidine-5'-diphosphate <=> ADP + 2'-Deoxy-5-hydroxymethylcytidine-5'-triphosphate  (cytosol)
   Genes: CP048627_1_386

4. ATP:UDP phosphotransferase (rxn00117_c0), EC 2.7.4.6
   ATP + UDP <=> ADP + UTP  (cytosol)
   Genes: CP048627_1_386

5. Uridine triphosphate pyrophosphohydrolase (rxn00463_c0), EC 3.6.1.23, 3.6.1.9
   H2O + UTP => PPi + 2 H+ + UMP  (cytosol)
   Genes: CP048627_1_534

6. FAD nucleotidohydrolase (rxn00121_c0), EC 3.6.1.23, 3.6.1.9
   H2O + FAD => 2 H+ + AMP + FMN  (cytosol)
   Genes: CP048627_1_534

7. UDP-glucose glucophosphohydrolase (rxn00212_c0), EC 3.6.1.23, 3.6.1.9
   H2O + UDP-glucose => 2 H+ + UMP + Glucose-1-phosphate  (cytosol)
   Genes: CP048627_1_534

8. ATP:GDP phosphotransferase (rxn00237_c0), EC 2.7.4.6
   ATP + GDP <=> ADP + GTP  (cytosol)
   Genes: CP048627_1_386

9. ATP:nucleoside-diphosphate phosphotransferase (rxn00238_c0), EC 2.7.4.6
   ATP + NDP <=> ADP + NTP  (cytosol)
   Genes: CP048627_1_386

10. GTP diphosphohydrolase (diphosphate-forming) (rxn00301_c0), EC 3.6.1.23, 3.6.1.9
   H2O + GTP => PPi + 2 H+ + GMP  (cytosol)
   Genes: CP048627_1_534

11. 3'-phosphoadenylyl-sulfate sulfohydrolase (rxn00359_c0), EC 3.6.1.23, 3.6.1.9
   H2O + 3-phosphoadenylylsulfate => 2 H+ + Adenosine 3-5-bisphosphate + Sulfate  (cytosol)
   Genes: CP048627_1_534

12. ATP:CDP phosphotransferase (rxn00409_c0), EC 2.7.4.6
   ATP + CDP <=> ADP + CTP  (cytosol)
   Genes: CP048627_1_386

13. ATP:IDP phosphotransferase (rxn00515_c0), EC 2.7.4.6
   ATP + IDP <=> ADP + ITP  (cytosol)
   Genes: CP048627_1_386

14. Inosine 5'-triphosphate pyrophosphohydrolase (rxn00514_c0), EC 3.6.1.23, 3.6.1.9
   H2O + ITP => PPi + 2 H+ + IMP  (cytosol)
   Genes: CP048627_1_534

15. ATP:dADP phosphotransferase (rxn00839_c0), EC 2.7.4.6
   ATP + dADP <=> ADP + dATP  (cytosol)
   Genes: CP048627_1_386

16. ATP:dTDP phosphotransferase (rxn01512_c0), EC 2.7.4.6
   ATP + dTDP <=> ADP + TTP  (cytosol)
   Genes: CP048627_1_386

17. ATP:dCDP phosphotransferase (rxn01673_c0), EC 2.7.4.6
   ATP + dCDP <=> ADP + dCTP  (cytosol)
   Genes: CP048627_1_386

18. ATP:dUDP phosphotransferase (rxn01678_c0), EC 2.7.4.6
   ATP + dUDP <=> ADP + dUTP  (cytosol)
   Genes: CP048627_1_386

19. dUTP nucleotidohydrolase (rxn01519_c0), EC 3.6.1.23, 3.6.1.9
   H2O + dUTP => PPi + 2 H+ + dUMP  (cytosol)
   Genes: CP048627_1_534

20. 5,10-methylenetetrahydrofolate,NADPH:dUMP C-methyltransferase (rxn04464_c0), EC 2.1.1.148
   5-10-Methylenetetrahydrofolate + dUMP + FADH2 => H+ + FAD + Tetrahydrofolate + dTMP  (cytosol)
   Genes: CP048627_1_1047

21. XTP pyrophosphohydrolase (rxn01962_c0), EC 3.6.1.23, 3.6.1.9
   H2O + XTP => PPi + 2 H+ + XMP  (cytosol)
   Genes: CP048627_1_534

22. Deamino-NAD+ nucleotidohydrolase (rxn02154_c0), EC 3.6.1.23, 3.6.1.9
   H2O + Deamido-NAD => 2 H+ + AMP + Nicotinate ribonucleotide  (cytosol)
   Genes: CP048627_1_534

23. Dephospho-CoA nucleotidohydrolase (rxn02176_c0), EC 3.6.1.23, 3.6.1.9
   H2O + Dephospho-CoA => 2 H+ + AMP + Phosphopantetheine  (cytosol)
   Genes: CP048627_1_534

24. ATP:dIDP phosphotransferase (rxn02517_c0), EC 2.7.4.6
   ATP + dIDP <=> ADP + dITP  (cytosol)
   Genes: CP048627_1_386

25. 2'-Deoxyinosine-5'-triphosphate pyrophosphohydrolase (rxn02518_c0), EC 3.6.1.23, 3.6.1.9
   H2O + dITP => PPi + 2 H+ + dIMP  (cytosol)
   Genes: CP048627_1_534

26. Dinucleotide nucleotidohydrolase (rxn05763_c0), EC 3.6.1.23, 3.6.1.9
   H2O + Dinucleotide => 2 Mononucleotide  (cytosol)
   Genes: CP048627_1_534

27. ATP:deoxynucleoside-phosphate phosphotransferase (rxn06630_c0), EC 2.7.4.25, 2.7.4.14, 2.7.4.13
   ATP + Deoxynucleoside phosphate <=> ADP + Deoxynucleoside diphosphate  (cytosol)
   Genes: CP048627_1_1784

28. inosine triphosphate pyrophosphatase (rxn11771_c0), EC 3.6.1.23, 3.6.1.9
   H2O + 6-Thioinosine-5'-triphosphate => PPi + H+ + 6-Thioinosine 5'-monophosphate  (cytosol)
   Genes: CP048627_1_534

29. 2'-Deoxyguanosine 5'-triphosphate diphosphohydrolase (rxn01351_c0), EC 3.6.1.23, 3.6.1.9
   H2O + dGTP => PPi + 2 H+ + dGMP  (cytosol)
   Genes: CP048627_1_534

30. ATP:(d)GMP phosphotransferase (rxn01509_c0), EC 2.7.4.8
   H+ + ATP + dGMP <=> ADP + dGDP  (cytosol)
   Genes: CP048627_1_1307

31. ATP:dGDP phosphotransferase (rxn01353_c0), EC 2.7.4.6
   ATP + dGDP <=> ADP + dGTP  (cytosol)
   Genes: CP048627_1_386